EMBL GEMs Agrobacterium fabrum str C58: Methylglyoxal Metabolism
Organism: Agrobacterium fabrum str C58
4 reactions and 10 genes.
The model file names no subsystems; reactions are grouped by the subsystem or pathway that their identifiers have in BiGG, VMH, KEGG or MetaCyc, so a group may be only a fragment of its pathway.

reaction | equation | compartment | EC | gene rule | PMID
Methylglyoxal synthase | Dihydroxyacetone phosphate → Methylglyoxal + Phosphate | cytosol | 4.2.3.3 | NP_353220.1 or NP_354025.2 (can also be spontaneous) | -
Aldose reductase (methylglyoxal) | H+ + Methylglyoxal + NADPH → Acetol + NADP+ | cytosol | 1.1.1.- | NP_353889.2 or NP_354530.2 or NP_355001.1 or NP_356360.1 or NP_396127.2 | -
Lactoylglutathione lyase | Reduced glutathione + Methylglyoxal → (R)-S-Lactoylglutathione | cytosol | 4.4.1.5 | NP_354787.2 | -
Hydroxyacylglutathione hydrolase | H2O + (R)-S-Lactoylglutathione → Reduced glutathione + H+ + D-Lactate | cytosol | 3.1.2.6 | NP_355161.1 or NP_357144.1 | -